One subsystem of Rectum.out.p_ctg.gfa.seq.fa.len.circular.fa.137 (ParkinsonLab/ChickenGIT_modeling), a genome-scale metabolic model of an organism or community that the file does not name: 7 reactions and 4 genes.

1. Ethanol:NADP+ oxidoreductase, EC 1.1.1.2
   NADP + Ethanol <-> H+ + Acetaldehyde + NADPH  (cytosol)
   Genes: Rectum_out_p_ctg_gfa_seq_fa_len_circular_1362469_1361390

2. Glycerol:NADP+ oxidoreductase, EC 1.1.1.21, 1.1.1.139
   NADP + Glycerol <-> H+ + NADPH + D-Glyceraldehyde  (cytosol)
   Genes: Rectum_out_p_ctg_gfa_seq_fa_len_circular_1360688_1359846 or Rectum_out_p_ctg_gfa_seq_fa_len_circular_1362469_1361390

3. butanal:NAD+ oxidoreductase (CoA-acylating), EC 1.2.1.57
   NAD + CoA + Butanal <-> H+ + NADH + Butyryl-CoA  (cytosol)
   Genes: Rectum_out_p_ctg_gfa_seq_fa_len_circular_577163_579745

4. butanal:NADP+ oxidoreductase (CoA-acylating), EC 1.2.1.57
   CoA + NADP + Butanal <-> H+ + NADPH + Butyryl-CoA  (cytosol)
   Genes: Rectum_out_p_ctg_gfa_seq_fa_len_circular_577163_579745

5. indole-3-ethanol:NADP+ oxidoreductase, EC 1.1.1.2
   NADP + Tryptophol <-> H+ + NADPH + Indoleacetaldehyde  (cytosol)
   Genes: Rectum_out_p_ctg_gfa_seq_fa_len_circular_1362469_1361390

6. 6-Hydroxyhexanoate:NADP+ oxidoreductase, EC 1.1.1.2
   NADP + 6-Hydroxyhexanoate <-> H+ + NADPH + 6-Oxohexanoate  (cytosol)
   Genes: Rectum_out_p_ctg_gfa_seq_fa_len_circular_1362469_1361390

7. pyruvate ferredoxin oxidoreductase, EC 1.2.7.1
   H+ + Acetyl-CoA + CO2 + 2 Reducedferredoxin <-> Pyruvate + CoA + 2 Oxidizedferredoxin  (cytosol)
   Genes: Rectum_out_p_ctg_gfa_seq_fa_len_circular_137463_133918

Genes: Rectum_out_p_ctg_gfa_seq_fa_len_circular_1362469_1361390, Rectum_out_p_ctg_gfa_seq_fa_len_circular_1360688_1359846, Rectum_out_p_ctg_gfa_seq_fa_len_circular_577163_579745, Rectum_out_p_ctg_gfa_seq_fa_len_circular_137463_133918

Subsystem: pyruvate fermentation to butanol I